A KEGG organism pathway
Organism: Battus philenor (pipe-vine swallowtail) (Eukaryotes > Animals > Insects > Lepidoptera)
Derived from the reference map by orthology, which does not show that the pathway is active here.

Reaction sequence 1
(1) D-Fructose 6-phosphate => D-Glucosamine 6-phosphate. L-Glutamine + D-Fructose 6-phosphate <=> L-Glutamate + D-Glucosamine 6-phosphate (R00768, EC 2.6.1.16). Catalysed by glutamine---fructose-6-phosphate transaminase (isomerizing): 137929477.
(2) D-Glucosamine 6-phosphate => N-Acetyl-D-glucosamine 6-phosphate. Acetyl-CoA + D-Glucosamine 6-phosphate <=> CoA + N-Acetyl-D-glucosamine 6-phosphate (R02058, EC 2.3.1.4). Catalysed by glucosamine-phosphate N-acetyltransferase: Gnpnat (137920092).
(3) N-Acetyl-D-glucosamine 6-phosphate <=> N-Acetyl-alpha-D-glucosamine 1-phosphate (R08193, EC 5.4.2.3). Catalysed by phosphoacetylglucosamine mutase: nst (137925851).
(4) N-Acetyl-alpha-D-glucosamine 1-phosphate => UDP-N-acetyl-alpha-D-glucosamine. UTP + N-Acetyl-alpha-D-glucosamine 1-phosphate <=> Diphosphate + UDP-N-acetyl-alpha-D-glucosamine (R00416, EC 2.7.7.23). Catalysed by UDP-N-acetylglucosamine/UDP-N-acetylgalactosamine diphosphorylase: mmy (137927294).

Reaction sequence 2
(1) alpha-D-Glucose => alpha-D-Glucose 6-phosphate. ATP + alpha-D-Glucose <=> ADP + alpha-D-Glucose 6-phosphate (R01786, EC 2.7.1.1). Catalysed by hexokinase: Hex-A (137918559), 137925172.
(2) alpha-D-Glucose 6-phosphate => D-Glucose 1-phosphate. D-Glucose 1-phosphate <=> alpha-D-Glucose 6-phosphate (R00959, EC 5.4.2.2). Catalysed by phosphoglucomutase: Pgm1 (137918688); phosphoglucomutase / phosphopentomutase: Pgm2a (137932702).
(3) D-Glucose 1-phosphate => UDP-glucose. UTP + D-Glucose 1-phosphate <=> Diphosphate + UDP-glucose (R00289, EC 2.7.7.9). Catalysed by UTP--glucose-1-phosphate uridylyltransferase: UGP (137920496).

Reaction sequence 3
(1) D-Mannose => D-Mannose 6-phosphate. ATP + D-Mannose <=> ADP + D-Mannose 6-phosphate (R01326, EC 2.7.1.1). Catalysed by hexokinase: Hex-A, 137925172.
(2) D-Mannose 6-phosphate <=> D-Mannose 1-phosphate (R01818, EC 5.4.2.8). Catalysed by phosphomannomutase: Pmm2 (137932047).
(3) D-Mannose 1-phosphate => GDP-mannose. GTP + D-Mannose 1-phosphate <=> Diphosphate + GDP-mannose (R00885, EC 2.7.7.13). Catalysed by mannose-1-phosphate guanylyltransferase: Gmppb (137920219), Gmppa (137925483).

Reaction sequence 4
(1) alpha-D-Galactose => alpha-D-Galactose 1-phosphate. ATP + alpha-D-Galactose <=> ADP + alpha-D-Galactose 1-phosphate (R01092, EC 2.7.1.6). Catalysed by galactokinase: 137932154.
(2) alpha-D-Galactose 1-phosphate => UDP-alpha-D-galactose. UDP-glucose + alpha-D-Galactose 1-phosphate <=> D-Glucose 1-phosphate + UDP-alpha-D-galactose (R00955, EC 2.7.7.12). Catalysed by UDPglucose--hexose-1-phosphate uridylyltransferase: Galt (137927368).

Reaction sequence 5
(1) GDP-mannose => GDP-4-dehydro-6-deoxy-D-mannose. GDP-mannose <=> GDP-4-dehydro-6-deoxy-D-mannose + H2O (R00888, EC 4.2.1.47). Catalysed by GDPmannose 4,6-dehydratase: Gmd (137929959).
(2) GDP-4-dehydro-6-deoxy-D-mannose => GDP-L-fucose. GDP-L-fucose + NADP+ <=> GDP-4-dehydro-6-deoxy-D-mannose + NADPH + H+ (R05692, EC 1.1.1.271). Catalysed by GDP-L-fucose synthase: Gmer (137926136).

Reaction sequence 6 (genes listed for only part of it)
(1) UDP-glucose => UDP-glucuronate. UDP-glucose + H2O + 2 NAD+ <=> UDP-glucuronate + 2 NADH + 2 H+ (R00286, EC 1.1.1.22). Catalysed by UDPglucose 6-dehydrogenase: sgl (137926211).
(2) UDP-glucuronate => UDP-D-xylose. UDP-glucuronate <=> UDP-D-xylose + CO2 (R01384, EC 4.1.1.35). Catalysed by UDP-glucuronate decarboxylase: Uxs (137929322).
(3) UDP-D-xylose <=> UDP-L-arabinose. Reaction R01473. No gene is listed for this step.

Further reactions
N-Acetyl-D-mannosamine 6-phosphate => N-Acetylneuraminate 9-phosphate. N-Acetylneuraminate 9-phosphate + Orthophosphate <=> N-Acetyl-D-mannosamine 6-phosphate + Phosphoenolpyruvate + H2O (R04435, EC 2.5.1.56, 2.5.1.57). Catalysed by sialic acid synthase: NANS (137926582), 137926679.
N-Acetylneuraminate 9-phosphate => N-Acetylneuraminate. N-Acetylneuraminate 9-phosphate + H2O <=> N-Acetylneuraminate + Orthophosphate (R01805, EC 3.1.3.29). Catalysed by N-acylneuraminate-9-phosphatase: 137920097.
D-Fructose 6-phosphate <=> D-Mannose 6-phosphate. D-Mannose 6-phosphate <=> D-Fructose 6-phosphate (R00772, EC 5.3.1.8). Catalysed by mannose-6-phosphate isomerase: Mpi (137923340).
N-Acetyl-alpha-D-galactosamine 1-phosphate => UDP-N-acetyl-D-galactosamine. UTP + N-Acetyl-alpha-D-galactosamine 1-phosphate <=> Diphosphate + UDP-N-acetyl-D-galactosamine (R10183, EC 2.7.7.83). Catalysed by UDP-N-acetylglucosamine/UDP-N-acetylgalactosamine diphosphorylase: mmy.
D-Mannose 6-phosphate => 3-Deoxy-D-glycero-D-galacto-non-2-ulopyranosonate 9-phosphate. Phosphoenolpyruvate + D-Mannose 6-phosphate + H2O <=> 3-Deoxy-D-glycero-D-galacto-non-2-ulopyranosonate 9-phosphate + Orthophosphate (R11439, EC 2.5.1.132). Catalysed by sialic acid synthase: NANS, 137926679.
myo-Inositol => D-Glucuronate. myo-Inositol + Oxygen <=> D-Glucuronate + H2O (R01184, EC 1.13.99.1). Catalysed by inositol oxygenase: 137923981, 137924416, 137924429.
UDP-glucose <=> UDP-alpha-D-galactose (R00291, EC 5.1.3.2). Catalysed by UDP-glucose 4-epimerase: 137921378, Gale (137925595).
alpha-D-Glucose 6-phosphate <=> D-Fructose 6-phosphate (R13199, EC 5.3.1.9). Catalysed by glucose-6-phosphate isomerase: Pgi (137925582).
D-Fructose => D-Fructose 6-phosphate. ATP + D-Fructose <=> ADP + D-Fructose 6-phosphate (R00760, EC 2.7.1.1). Catalysed by hexokinase: Hex-A, 137925172.
D-Glucosamine => D-Glucosamine 6-phosphate. ATP + D-Glucosamine <=> ADP + D-Glucosamine 6-phosphate (R01961, EC 2.7.1.1). Catalysed by hexokinase: Hex-A, 137925172.
N-Acetyl-D-galactosamine => N-Acetyl-alpha-D-galactosamine 1-phosphate. N-Acetyl-D-galactosamine + ATP <=> N-Acetyl-alpha-D-galactosamine 1-phosphate + ADP (R08967, EC 2.7.1.157). Catalysed by N-acetylgalactosamine kinase: Galk (137926503).

The pathway described above: Biosynthesis of nucleotide sugars - Battus philenor (pipe-vine swallowtail)
KEGG pathway bphi01250
Class: Pathway map

Modules complete in this genome
UDP-Glc biosynthesis, Glc => UDP-Glc (M00549)
UDP-Gal biosynthesis, Gal => UDP-Gal (M00554)
UDP-GlcNAc biosynthesis, eukaryotes, Fru-6P => UDP-GlcNAc (M00892)
GDP-L-Fuc biosynthesis, GDP-Man => GDP-L-Fuc (M01016)
GDP-Man biosynthesis, Man => GDP-Man (M01015)
GDP-Man biosynthesis, Fru-6P => GDP-Man (M01000)
